One subsystem of 4_gapfilling_aucome (AuReMe/MeneVal), a genome-scale metabolic model of an organism or community that the file does not name: 4 reactions and 7 genes.

1. Vibrio fischeri luciferase
   dioxygen + a long-chain fatty aldehyde + FMNH2 -> a long-chain fatty acid + FMN + H2O + 2 H+ + hν  (cytosol)
   Genes: c3913

2. NAD(P)H-flavin reductase
   FMN + 2 H+ + NAD(P)H -> FMNH2 + NAD(P)+  (cytosol)
   Genes: (c1080) or (c1144) or (c4791) or (c3323) or (c4636) or (c1894)

3. FMN reductase
   FMN + NADPH + 2 H+ -> FMNH2 + NADP+  (cytosol)
   Genes: (c1080) or (c1144) or (c3323) or (c4791) or (c4636) or (c1894)

4. FMN reductase
   FMN + NADH + 2 H+ -> FMNH2 + NAD+  (cytosol)
   Genes: (c4791) or (c1144) or (c1080) or (c1894)

Subsystem: bacterial bioluminescence